One subsystem of Bacillota_E_sp_3 (MetabioinfomicsLab/Sanguineti_2025_code), a genome-scale metabolic model of an organism or community that the file does not name: 6 reactions and 2 genes.

1. L-Cysteine hydrogen-sulfide-lyase (deaminating; pyruvate-forming), EC 4.4.1.1, 4.2.1.15
   H2O + L-Cysteine → H+ + NH3 + Pyruvate + H2S  (cytosol)
   Genes: mca_mca_bin_173119_contig_155851_1370_2533

2. L-Cystine L-Cysteine-lyase (deaminating), EC 4.4.1.1, 4.2.1.15
   H2O + L-Cystine ⇌ NH3 + Pyruvate + Thiocysteine  (cytosol)
   Genes: mca_mca_bin_173119_contig_155851_1370_2533

3. Cystathionine L-homocysteine-lyase (deaminating), EC 4.4.1.8, 4.4.1.13
   H2O + Cystathionine → NH3 + Pyruvate + Homocysteine  (cytosol)
   Genes: mca_mca_bin_173119_contig_155851_1358_2539

4. Selenocystathionine L-homocysteine-lyase (deaminating), EC 4.4.1.8, 4.4.1.13
   H2O + Selenocystathionine → NH3 + Pyruvate + Selenohomocysteine  (cytosol)
   Genes: mca_mca_bin_173119_contig_155851_1358_2539

5. RS-CH2-CH(NH3+)COO- thiol-lyase (deaminating), EC 4.4.1.8, 4.4.1.13
   H2O + H+ + S-Aryl-L-cysteine → NH3 + Pyruvate + RSH  (cytosol)
   Genes: mca_mca_bin_173119_contig_155851_1358_2539

6. L-cystathionine L-homocysteine-lyase (deaminating; pyruvate-forming), EC 4.4.1.8, 4.4.1.13
   H2O + (2R)-2-azaniumyl-4-{[(2R)-2-azaniumyl-2-carboxylatoethyl]sulfanyl}butanoate → NH3 + Pyruvate + Homocysteine  (cytosol)
   Genes: mca_mca_bin_173119_contig_155851_1358_2539

Subsystem: glucosinolate biosynthesis from phenylalanine